Reactions with no subsystem in Lactobacillus helveticus (part 1 of 2)
Subsystem of Lactobacillus helveticus ATCC 10386 (Tjmoutinho/Lactobacillus), a genome-scale metabolic model of Lactobacillus helveticus. It holds 278 reactions and 199 genes.

- H2O + N-Acyl-L-aspartate ⇌ L-Aspartate + Carboxylic acid in the cytosol. N-Acyl-L-aspartate amidohydrolase (EC 3.5.1.15), encoded by 1587_._20_._peg_._876.
- H2O + gly-asp-L ⇌ Glycine + L-Aspartate in the cytosol. aminopeptidase (EC 3.4.13.18), encoded by 1587_._20_._peg_._607 or 1587_._20_._peg_._1305.
- H2O + Gly-Phe ⇌ Glycine + L-Phenylalanine in the cytosol. Gly-Phe aminopeptidase (EC 3.4.11.2), encoded by 1587_._20_._peg_._607 or 1587_._20_._peg_._1305.
- H2O + L-alanylglycine ⇌ Glycine + L-Alanine in the cytosol. aminopeptidase (EC 3.4.13.18), encoded by 1587_._20_._peg_._607 or 1587_._20_._peg_._1305.
- H2O + Gly-Tyr ⇌ Glycine + L-Tyrosine in the cytosol. Gly-Try aminopeptidase (EC 3.4.11.2), encoded by 1587_._20_._peg_._607 or 1587_._20_._peg_._1305.
- H2O + Gly-Gln ⇌ Glycine + L-Glutamine in the cytosol. aminopeptidase (EC 3.4.13.18), encoded by 1587_._20_._peg_._607 or 1587_._20_._peg_._1305.
- H2O + Gly-Cys ⇌ Glycine + L-Cysteine in the cytosol. Gly-Cys aminopeptidase (EC 3.4.11.2), encoded by 1587_._20_._peg_._607 or 1587_._20_._peg_._1305.
- H2O + gly-glu-L ⇌ L-Glutamate + Glycine in the cytosol. methionyl aminopeptidase, encoded by 1587_._20_._peg_._607 or 1587_._20_._peg_._1305.
- ATP + L-Glutamate + 10-Formyltetrahydrofolate → ADP + Phosphate + H+ + 10-Formyl-THF-L-glutamate in the cytosol. 10-Formyltetrahydrofolate:L-glutamate ligase (ADP-forming) (EC 6.3.2.12, 6.3.2.17), encoded by 1587_._20_._peg_._796 and 1587_._20_._peg_._796.
- H2O + ala-L-glu-L ⇌ L-Glutamate + L-Alanine in the cytosol. methionyl aminopeptidase, encoded by 1587_._20_._peg_._607 or 1587_._20_._peg_._1305.
- 2-Oxoglutarate + 4-Hydroxy-L-glutamate ⇌ L-Glutamate + 4-Hydroxy-2-oxoglutarate in the cytosol. 4-Hydroxy-L-glutamate:2-oxoglutarate aminotransferase (EC 2.6.1.23), encoded by 1587_._20_._peg_._735 or 1587_._20_._peg_._736.
- ATP + L-Glutamate + H+ ⇌ ADP + L-Glutamyl 1-phosphate in the cytosol. ATP:L-glutamate 1-phosphotransferase (EC 2.7.2.13), encoded by 1587_._20_._peg_._691.
- 41.2914 ATP + 0.00793966 NAD + 0.00793966 NADP + 0.00793966 CoA + 0.00793966 FAD + 0.00793966 Pyridoxal phosphate + 0.00793966 S-Adenosyl-L-methionine + 0.261005 L-Glutamate + 0.00793966 Heme + 0.00793966 Mn2+ + 0.409331 Glycine + 0.00793966 Zn2+ + 0.267561 L-Alanine + 0.0424026 GTP + 0.323695 L-Lysine + 0.148326 L-Aspartate + 0.00793966 GSH + 0.00793966 Sulfate + 0.193398 L-Arginine + 0.0261242 CTP + 0.261005 L-Glutamine + 0.216753 L-Serine + 0.00793966 TPP + 0.00793966 Cu2+ + 0.113498 L-Methionine + 0.0282247 UTP + 0.00793966 Ca2+ + 0.0544956 L-Tryptophan + 0.176189 L-Phenylalanine + 41.257 H+ + 0.11104 L-Tyrosine + 0.056954 L-Cysteine + 0.00793966 Tetrahydrofolate + 0.00793966 Cl- + 0.34746 L-Leucine + 0.0169917 dATP + 0.00793966 Putrescine + 0.0819482 L-Histidine + 0.161028 L-Proline + 0.148326 L-Asparagine + 0.00793966 Co2+ + 0.307716 L-Valine + 0.186842 L-Threonine + 0.00793966 Calomide + 0.00793966 10-Formyltetrahydrofolate + 0.00793966 K+ + 0.00793966 Riboflavin + 0.00988538 dGTP + 0.00793966 Mg + 0.00793966 Spermidine + 0.270429 L-Isoleucine + 0.00793966 5-Methyltetrahydrofolate + 0.00988538 dCTP + 0.0169917 TTP + 0.00793966 Siroheme + 0.00180606 Bactoprenyl diphosphate + 0.00793966 Fe2+ + 0.00793966 fe3 + 0.00180606 tcam + 0.00793966 ACP + 0.00793966 2-Demethylmenaquinone 8 + 0.00793966 Menaquinone 8 + 0.00858713 phosphatidylethanolamine dioctadecanoyl + 0.00858713 Phosphatidylglycerol dioctadecanoyl + 0.00793966 Ubiquinone-8 + 0.00180606 Peptidoglycan polymer (n subunits) + 0.00180606 glycerol teichoic acid (n=45), linked, unsubstituted + 0.00180606 glycerol teichoic acid (n=45), linked, D-ala substituted + 0.00180606 glycerol teichoic acid (n=45), linked, glucose substituted + 0.00858713 Diisoheptadecanoylphosphatidylethanolamine + 0.00858713 Dianteisoheptadecanoylphosphatidylethanolamine + 0.00858713 Diisoheptadecanoylphosphatidylglycerol + 0.00858713 Dianteisoheptadecanoylphosphatidylglycerol + 0.00180606 Stearoyllipoteichoic acid (n=24), linked, unsubstituted + 0.00180606 Isoheptadecanoyllipoteichoic acid (n=24), linked, unsubstituted + 0.00180606 Anteisoheptadecanoyllipoteichoic acid (n=24), linked, unsubstituted + 0.00180606 Stearoyllipoteichoic acid (n=24), linked, glucose substituted + 0.00180606 Isoheptadecanoyllipoteichoic acid (n=24), linked, glucose substituted + 0.00180606 Anteisoheptadecanoyllipoteichoic acid (n=24), linked, glucose substituted + 0.00180606 Stearoyllipoteichoic acid (n=24), linked, N-acetyl-D-glucosamine + 0.00180606 Isoheptadecanoyllipoteichoic acid (n=24), linked, N-acetyl-D-glucosamine + 0.00180606 Anteisoheptadecanoyllipoteichoic acid (n=24), linked, N-acetyl-D-glucosamine + 0.00180606 Stearoyllipoteichoic acid (n=24), linked, D-alanine substituted + 0.00180606 Isoheptadecanoyllipoteichoic acid (n=24), linked, D-alanine substituted + 0.00180606 Anteisoheptadecanoyllipoteichoic acid (n=24), linked, D-alanine substituted + 0.00858713 Stearoylcardiolipin (B. subtilis) + 0.00858713 Isoheptadecanoylcardiolipin (B. subtilis) + 0.00858713 Anteisoheptadecanoylcardiolipin (B. subtilis) + Protein biosynthesis + DNA replication + RNA transcription → 45.354 H2O + 41.257 ADP + 41.2491 Phosphate + 0.1849 PPi + 0.00793966 Dimethylbenzimidazole + 0.00793966 Cobinamide + Biomass + 0.00793966 apo-ACP + 0.00722423 Peptidoglycan polymer (n-1 subunits) in the cytosol. GramPositiveBiomass auto biomass, no gene assigned.
- Undecaprenyl-diphospho-N-acetylmuramoyl--N-acetylglucosamine-L-ala-D-glu-meso-2-6-diaminopimeloyl-D-ala-D-ala + Peptidoglycan polymer (n-1 subunits) ⇌ Bactoprenyl diphosphate + Peptidoglycan polymer (n subunits) in the cytosol. Peptidoglycan subunit synthesis, encoded by 1587_._20_._peg_._1157 or 1587_._20_._peg_._1497.
- Prenol-45n teichoic acid-glucose substituted + Peptidoglycan polymer (n-1 subunits) → H+ + Undecaprenylphosphate + glycerol teichoic acid (n=45), linked, glucose substituted in the cytosol. Teichoic acid (glucose substituted) export (EC 3.6.3.40), no gene assigned.
- Prenol-45n teichoic acid + Peptidoglycan polymer (n-1 subunits) → H+ + Undecaprenylphosphate + glycerol teichoic acid (n=45), linked, unsubstituted in the cytosol. Teichoic acid (unsubstituted) export (EC 3.6.3.40), no gene assigned.
- Prenol-45n teichoic acid-alanine substituted + Peptidoglycan polymer (n-1 subunits) → H+ + Undecaprenylphosphate + glycerol teichoic acid (n=45), linked, D-ala substituted in the cytosol. Teichoic acid (D-alanine substituted) export (EC 3.6.3.40), no gene assigned.
- H2O + ala-L-Thr-L ⇌ L-Alanine + L-Threonine in the cytosol. methionyl aminopeptidase, encoded by 1587_._20_._peg_._607 or 1587_._20_._peg_._1305.
- H2O + Ala-Gln ⇌ L-Alanine + L-Glutamine in the cytosol. aminopeptidase (EC 3.4.13.18), encoded by 1587_._20_._peg_._607 or 1587_._20_._peg_._1305.
- H2O + ala-L-asp-L ⇌ L-Alanine + L-Aspartate in the cytosol. aminopeptidase (EC 3.4.13.18), encoded by 1587_._20_._peg_._607 or 1587_._20_._peg_._1305.
- H2O + Ala-His ⇌ L-Alanine + L-Histidine in the cytosol. aminopeptidase (EC 3.4.13.18), encoded by 1587_._20_._peg_._607 or 1587_._20_._peg_._1305.
- H2O + H+ + met-L-ala-L ⇌ L-Alanine + L-Methionine in the cytosol. methionyl aminopeptidase, encoded by 1587_._20_._peg_._607 or 1587_._20_._peg_._1305.
- H2O + Gly-Met ⇌ Glycine + L-Methionine in the cytosol. aminopeptidase (EC 3.4.13.18), encoded by 1587_._20_._peg_._607 or 1587_._20_._peg_._1305.
- H2O + Gly-Leu ⇌ Glycine + L-Leucine in the cytosol. Gly-Leu aminopeptidase (EC 3.4.11.2), encoded by 1587_._20_._peg_._607 or 1587_._20_._peg_._1305.
- H2O + Glycodeoxycholate ⇌ Glycine + Deoxycholate in the cytosol. Glycodeoxycholate amidohydrolase (EC 3.5.1.24), encoded by 1587_._20_._peg_._520.
- H2O + gly-asn-L ⇌ Glycine + L-Asparagine in the cytosol. methionyl aminopeptidase, encoded by 1587_._20_._peg_._607 or 1587_._20_._peg_._1305.
- H2O + Taurodeoxycholate ⇌ Taurine + Deoxycholate in the cytosol. Taurodeoxycholate amidohydrolase (EC 3.5.1.24), encoded by 1587_._20_._peg_._520.
- ATP + L-Tyrosine + L-Cysteine + 1-deoxy-D-xylulose5-phosphate → H2O + CO2 + PPi + AMP + L-Alanine + 2 H+ + 4-Methyl-5--2-phosphoethyl-thiazole + 4-Hydroxy-benzylalcohol in the cytosol. thiazole phosphate synthesis, encoded by 1587_._20_._peg_._824.
- H2O + O-Acylcarnitine ⇌ Carboxylic acid + H+ + Carnitine in the cytosol. O-Acylcarnitine acylhydrolase (EC 3.1.1.28), encoded by 1587_._20_._peg_._649.
- H2O + Amide ⇌ NH3 + Carboxylic acid in the cytosol. rxn07056 (EC 3.5.1.1, 3.5.1.12, 3.5.1.19), encoded by 1587_._20_._peg_._891 or 1587_._20_._peg_._892.
- 24 CDPglycerol + Diglucosyl-1,2 diisohexadecanoylglycerol ⇌ 24 CMP + 24 H+ + Isohexadecanoyllipoteichoic acid (n=24), linked, unsubstituted in the cytosol. isohexadecanoyl-lipoteichoic acid synthesis (n=24), linked, unsubstituted (EC 2.7.8.12), encoded by 1587_._20_._peg_._516.
- 24 ATP + 24 D-Alanine + Isohexadecanoyllipoteichoic acid (n=24), linked, unsubstituted → 24 PPi + 24 AMP + 48 H+ + Isohexadecanoyllipoteichoic acid (n=24), linked, D-alanine substituted in the cytosol. isohexadecanoyl-lipoteichoic acid synthesis (n=24), unlinked, D-alanine substituted, encoded by 1587_._20_._peg_._1836.
- 24 UDP-glucose + Isohexadecanoyllipoteichoic acid (n=24), linked, unsubstituted ⇌ 24 UDP + Isohexadecanoyllipoteichoic acid (n=24), linked, glucose substituted in the cytosol. isohexadecanoyl-lipoteichoic acid synthesis (n=24), linked, glucose substituted (EC 2.4.1.52), encoded by 1587_._20_._peg_._509.
- NAD + (S,S)-2,3-Butanediol ⇌ NADH + H+ + (S)-Acetoin in the cytosol. (S,S)-Butane-2,3-diol:NAD+ oxidoreductase, encoded by 1587_._20_._peg_._1702.
- CoA + Myristoyl-ACP ⇌ Myristoyl-CoA + ACP in the cytosol. [Acyl-carrier-protein] acetyltransferase, encoded by 1587_._20_._peg_._1734.
- CoA + H+ + Octodecanoyl-ACP ⇌ strcoa + ACP in the cytosol. stearyl-ACP:[acyl-carrier-protein] transferase (EC 2.3.1.3), encoded by 1587_._20_._peg_._1734.
- CoA + 2 H+ + 13-methyl-tetra-decanoyl-ACP ⇌ fa3coa + ACP in the cytosol. 13-methyl-tetra-decanoyl-ACP:[acyl-carrier-protein] transferase (EC 2.3.1.0), encoded by 1587_._20_._peg_._1734.
- 2-Methylbutyryl-CoA + ACP ⇌ CoA + H+ + 2-methylbutyryl-ACP in the cytosol. 2-methylbutanoyl-CoA:[acyl-carrier-protein] transferase (EC 2.3.1.0), encoded by 1587_._20_._peg_._1734.
- Malonyl-acyl-carrierprotein- + 2-methylbutyryl-ACP → CO2 + ACP + 4-methyl-3-oxo-hexanoyl-ACP in the cytosol. 4-methyl-3-oxo-hexanoyl-ACP:malonyl-[acyl-carrier-protein] C-acyltransferase (decarboxylating) (EC 2.3.1.0), encoded by 1587_._20_._peg_._1732 and 1587_._20_._peg_._1736.
- Isobutyryl-CoA + ACP ⇌ CoA + H+ + isobutyryl-ACP in the cytosol. 2-methylpropionyl-CoA:[acyl-carrier-protein] transferase (EC 2.3.1.0), encoded by 1587_._20_._peg_._1734.
- Malonyl-acyl-carrierprotein- + isobutyryl-ACP → CO2 + ACP + 4-methyl-3-oxo-pentanoyl-ACP in the cytosol. 2-methylpropionyl-ACP:malonyl-[acyl-carrier-protein] C-acyltransferase (decarboxylating) (EC 2.3.1.0), encoded by 1587_._20_._peg_._1732 and 1587_._20_._peg_._1736.
- CoA + 2 H+ + 14-methyl-hexa-decanoyl-ACP ⇌ fa12coa + ACP in the cytosol. 14-methyl-hexa-decanoyl-ACP:[acyl-carrier-protein] transferase (EC 2.3.1.0), encoded by 1587_._20_._peg_._1734.
- Glycerol-3-phosphate + fa12coa → CoA + 1-anteisoheptadecanoyl-sn-glycerol 3-phosphate in the cytosol. anteisoheptadecanoyl-glycerol-3-phosphate O-acyltransferase (EC 2.3.1.15), no gene assigned.
- fa12coa + 1-anteisoheptadecanoyl-sn-glycerol 3-phosphate → CoA + H+ + 1,2-dianteisoheptadecanoyl-sn-glycerol 3-phosphate in the cytosol. anteisoheptadecanoyl-1-acylglycerol-3-phosphate O-acyltransferase (EC 2.3.1.51), no gene assigned.
- CTP + 1,2-dianteisoheptadecanoyl-sn-glycerol 3-phosphate ⇌ PPi + H+ + CDP-1,2-dianteisoheptadecanoylglycerol in the cytosol. anteisoheptadecanoyl-phosphatidate cytidylyltransferase (EC 2.7.7.41), encoded by 1587_._20_._peg_._1242.
- Glycerol-3-phosphate + CDP-1,2-dianteisoheptadecanoylglycerol ⇌ CMP + Dianteisoheptadecanoylphosphatidylglycerophosphate in the cytosol. anteisoheptadecanoyl-CDPdiacylglycerol:sn-glycerol-3-phosphate 3-phosphatidyltransferase (EC 2.7.8.5), encoded by 1587_._20_._peg_._662.
- H2O + Dianteisoheptadecanoylphosphatidylglycerophosphate → Phosphate + H+ + Dianteisoheptadecanoylphosphatidylglycerol in the cytosol. anteisoheptadecanoyl-Phosphatidylglycerophosphate phosphohydrolase (EC 3.1.3.27), no gene assigned.
- 2 Dianteisoheptadecanoylphosphatidylglycerol → Glycerol + Anteisoheptadecanoylcardiolipin (B. subtilis) in the cytosol. anteisoheptadecanoyl-cardiolipin synthase, no gene assigned.
- H2O + Glycerophosphoglycerol ⇌ H+ + Glycerol-3-phosphate + Glycerol in the cytosol. Glycerophosphodiester phosphodiesterase (Glycerophosphoglycerol) (EC 3.1.4.46), encoded by 1587_._20_._peg_._442 or 1587_._20_._peg_._499.
- Glycerol-3-phosphate + CDP-1,2-diisopentadecanoylglycerol ⇌ CMP + Diisopentadecanoylphosphatidylglycerophosphate in the cytosol. isopentadecanoyl-CDPdiacylglycerol:sn-glycerol-3-phosphate 3-phosphatidyltransferase (EC 2.7.8.5), encoded by 1587_._20_._peg_._662.
- Glycerol-3-phosphate + CDP-1,2-dianteisopentadecanoylglycerol ⇌ CMP + Dianteisopentadecanoylphosphatidylglycerophosphate in the cytosol. anteisopentadecanoyl-CDPdiacylglycerol:sn-glycerol-3-phosphate 3-phosphatidyltransferase (EC 2.7.8.5), encoded by 1587_._20_._peg_._662.
- Glycerol-3-phosphate + CDP-1,2-dihexadecanoylglycerol ⇌ CMP + Phosphatidylglycerophosphate dihexadecanoyl in the cytosol. Phosphatidylglycerol synthase (n-C16:0) (EC 2.7.8.5), encoded by 1587_._20_._peg_._662.
- Glycerol-3-phosphate + CDP-1,2-dioctadec-11-enoylglycerol ⇌ CMP + Phosphatidylglycerophosphate dioctadec-11-enoyl in the cytosol. Phosphatidylglycerol synthase (n-C18:1) (EC 2.7.8.5), encoded by 1587_._20_._peg_._662.
- Glycerol-3-phosphate + CDP-1,2-diisohexadecanoylglycerol ⇌ CMP + Diisohexadecanoylphosphatidylglycerophosphate in the cytosol. isohexadecanoyl-CDPdiacylglycerol:sn-glycerol-3-phosphate 3-phosphatidyltransferase (EC 2.7.8.5), encoded by 1587_._20_._peg_._662.
- Glycerol-3-phosphate + CDP-1,2-dioctadecanoylglycerol ⇌ CMP + Phosphatidylglycerophosphate dioctadecanoyl in the cytosol. Phosphatidylglycerol synthase (n-C18:0) (EC 2.7.8.5), encoded by 1587_._20_._peg_._662.
- Glycerol-3-phosphate + CDP-1,2-ditetradec-7-enoylglycerol ⇌ CMP + Phosphatidylglycerophosphate ditetradec-7-enoyl in the cytosol. Phosphatidylglycerol synthase (n-C14:1) (EC 2.7.8.5), encoded by 1587_._20_._peg_._662.
- Glycerol-3-phosphate + CDP-1,2-ditetradecanoylglycerol ⇌ CMP + Phosphatidylglycerophosphate ditetradecanoyl in the cytosol. Phosphatidylglycerol synthase (n-C14:0) (EC 2.7.8.5), encoded by 1587_._20_._peg_._662.
- Glycerol-3-phosphate + CDP-1,2-diisoheptadecanoylglycerol ⇌ CMP + Diisoheptadecanoylphosphatidylglycerophosphate in the cytosol. isoheptadecanoyl-CDPdiacylglycerol:sn-glycerol-3-phosphate 3-phosphatidyltransferase (EC 2.7.8.5), encoded by 1587_._20_._peg_._662.
- H2O + Diisoheptadecanoylphosphatidylglycerophosphate → Phosphate + H+ + Diisoheptadecanoylphosphatidylglycerol in the cytosol. isoheptadecanoyl-Phosphatidylglycerophosphate phosphohydrolase (EC 3.1.3.27), no gene assigned.
- 2 Diisoheptadecanoylphosphatidylglycerol → Glycerol + Isoheptadecanoylcardiolipin (B. subtilis) in the cytosol. isoheptadecanoyl-cardiolipin synthase, no gene assigned.
- Glycerol-3-phosphate + CDP-1,2-diisotetradecanoylglycerol ⇌ CMP + Diisotetradecanoylphosphatidylglycerophosphate in the cytosol. isotetradecanoyl-CDPdiacylglycerol:sn-glycerol-3-phosphate 3-phosphatidyltransferase (EC 2.7.8.5), encoded by 1587_._20_._peg_._662.
- Glycerol-3-phosphate + CDP-1,2-didodecanoylglycerol ⇌ CMP + Phosphatidylglycerophosphate didodecanoyl in the cytosol. Phosphatidylglycerol synthase (n-C12:0) (EC 2.7.8.5), encoded by 1587_._20_._peg_._662.
- Glycerol-3-phosphate + CDP-1,2-dihexadec-9-enoylglycerol ⇌ CMP + Phosphatidylglycerophosphate dihexadec-9-enoyl in the cytosol. Phosphatidylglycerol synthase (n-C16:1) (EC 2.7.8.5), encoded by 1587_._20_._peg_._662.
- Glycerol-3-phosphate + fa11coa → CoA + 1-isoheptadecanoyl-sn-glycerol 3-phosphate in the cytosol. isoheptadecanoyl-glycerol-3-phosphate O-acyltransferase (EC 2.3.1.15), no gene assigned.
- fa11coa + 1-isoheptadecanoyl-sn-glycerol 3-phosphate → CoA + H+ + 1,2-diisoheptadecanoyl-sn-glycerol 3-phosphate in the cytosol. isoheptadecanoyl-1-acylglycerol-3-phosphate O-acyltransferase (EC 2.3.1.51), no gene assigned.
- CTP + 1,2-diisoheptadecanoyl-sn-glycerol 3-phosphate ⇌ PPi + H+ + CDP-1,2-diisoheptadecanoylglycerol in the cytosol. isoheptadecanoyl-phosphatidate cytidylyltransferase (EC 2.7.7.41), encoded by 1587_._20_._peg_._1242.
- L-Serine + CDP-1,2-diisoheptadecanoylglycerol → CMP + 2 H+ + Diisoheptadecanoylphosphatidylserine in the cytosol. isoheptadecanoyl-CDPdiacylglycerol-serine O-phosphatidyltransferase (EC 2.7.8.8), no gene assigned.
- 2 H+ + Diisoheptadecanoylphosphatidylserine → CO2 + Diisoheptadecanoylphosphatidylethanolamine in the cytosol. isoheptadecanoyl-phosphatidylserine decarboxylase (EC 4.1.1.65), no gene assigned.
- ADP + 1,2-diisoheptadecanoyl-sn-glycerol 3-phosphate → ATP + 1,2-Diisoheptadecanoyl-sn-glycerol in the cytosol. isoheptadecanoyl-Diacylglycerol kinase (EC 2.7.1.107), no gene assigned.
- UDP-glucose + 1,2-Diisoheptadecanoyl-sn-glycerol → UDP + Monoglucosyl-1,2 diisoheptadecanoylglycerol in the cytosol. isoheptadecanoyl-UDP-glucosyltransferase (monoglucosyl), no gene assigned.
- UDP-glucose + Monoglucosyl-1,2 diisoheptadecanoylglycerol → UDP + Diglucosyl-1,2 diisoheptadecanoylglycerol in the cytosol. isoheptadecanoyl-UDP-glucosyltransferase (diglucosyl), no gene assigned.
- 24 CDPglycerol + Diglucosyl-1,2 diisoheptadecanoylglycerol ⇌ 24 CMP + 24 H+ + Isoheptadecanoyllipoteichoic acid (n=24), linked, unsubstituted in the cytosol. isoheptadecanoyl-lipoteichoic acid synthesis (n=24), linked, unsubstituted (EC 2.7.8.12), encoded by 1587_._20_._peg_._516.
- 24 UDP-glucose + Isoheptadecanoyllipoteichoic acid (n=24), linked, unsubstituted ⇌ 24 UDP + Isoheptadecanoyllipoteichoic acid (n=24), linked, glucose substituted in the cytosol. isoheptadecanoyl-lipoteichoic acid synthesis (n=24), linked, glucose substituted (EC 2.4.1.52), encoded by 1587_._20_._peg_._509.
- 24 ATP + 24 D-Alanine + Isoheptadecanoyllipoteichoic acid (n=24), linked, unsubstituted → 24 PPi + 24 AMP + 48 H+ + Isoheptadecanoyllipoteichoic acid (n=24), linked, D-alanine substituted in the cytosol. isoheptadecanoyl-lipoteichoic acid synthesis (n=24), unlinked, D-alanine substituted, encoded by 1587_._20_._peg_._1836.
- 24 UDP-N-acetylglucosamine + Isoheptadecanoyllipoteichoic acid (n=24), linked, unsubstituted → 24 UDP + Isoheptadecanoyllipoteichoic acid (n=24), linked, N-acetyl-D-glucosamine in the cytosol. isoheptadecanoyl-lipoteichoic acid synthesis (n=24), linked, N-acetylglucosamine substituted (EC 2.7.8.-), no gene assigned.
- 2 H+ + Glycerol-3-phosphate + ocdca → H2O + 2-octadecanoyl-sn-glycerol 3-phosphate in the cytosol. Lysophospholipase L2 (2-acylglycerophosphotidate, n-C18:0) (EC 3.1.1.5), no gene assigned.
- H+ + ocdca + 2-octadecanoyl-sn-glycerol 3-phosphate → H2O + 1,2-dioctadecanoyl-sn-glycerol 3-phosphate in the cytosol. Phospholipase A1 (phosphatidate, n-C18:0) (periplasm) (EC 3.1.1.32), no gene assigned.
- CTP + 1,2-dioctadecanoyl-sn-glycerol 3-phosphate ⇌ PPi + H+ + CDP-1,2-dioctadecanoylglycerol in the cytosol. CDP-diacylglycerol synthetase (n-C18:0) (EC 2.7.7.41), encoded by 1587_._20_._peg_._1242.
- ADP + 1,2-dioctadecanoyl-sn-glycerol 3-phosphate → ATP + 1,2-Diacyl-sn-glycerol dioctadecanoyl in the cytosol. diacylglycerol kinase (n-C18:0) (EC 2.7.1.107), no gene assigned.
- UDP-glucose + 1,2-Diacyl-sn-glycerol dioctadecanoyl → UDP + Monoglucosyl-1,2 distearoylglycerol in the cytosol. stearoyl-UDP-glucosyltransferase (monoglucosyl), no gene assigned.
- UDP-glucose + Monoglucosyl-1,2 distearoylglycerol → UDP + Diglucosyl-1,2 distearoylglycerol in the cytosol. stearoyl-UDP-glucosyltransferase (diglucosyl), no gene assigned.
- 24 CDPglycerol + Diglucosyl-1,2 distearoylglycerol ⇌ 24 CMP + 24 H+ + Stearoyllipoteichoic acid (n=24), linked, unsubstituted in the cytosol. stearoyl-lipoteichoic acid synthesis (n=24), linked, unsubstituted (EC 2.7.8.12), encoded by 1587_._20_._peg_._516.
- 24 UDP-glucose + Stearoyllipoteichoic acid (n=24), linked, unsubstituted ⇌ 24 UDP + Stearoyllipoteichoic acid (n=24), linked, glucose substituted in the cytosol. stearoyl-lipoteichoic acid synthesis (n=24), linked, glucose substituted (EC 2.4.1.52), encoded by 1587_._20_._peg_._509.
- 24 ATP + 24 D-Alanine + Stearoyllipoteichoic acid (n=24), linked, unsubstituted → 24 PPi + 24 AMP + 48 H+ + Stearoyllipoteichoic acid (n=24), linked, D-alanine substituted in the cytosol. stearoyl-lipoteichoic acid synthesis (n=24), unlinked, D-alanine substituted, encoded by 1587_._20_._peg_._1836.
- 24 UDP-N-acetylglucosamine + Stearoyllipoteichoic acid (n=24), linked, unsubstituted → 24 UDP + Stearoyllipoteichoic acid (n=24), linked, N-acetyl-D-glucosamine in the cytosol. stearoyl-lipoteichoic acid synthesis (n=24), linked, N-acetylglucosamine substituted (EC 2.7.8.-), no gene assigned.
- L-Serine + CDP-1,2-dianteisoheptadecanoylglycerol → CMP + 2 H+ + Dianteisoheptadecanoylphosphatidylserine in the cytosol. anteisoheptadecanoyl-CDPdiacylglycerol-serine O-phosphatidyltransferase (EC 2.7.8.8), no gene assigned.
- 2 H+ + Dianteisoheptadecanoylphosphatidylserine → CO2 + Dianteisoheptadecanoylphosphatidylethanolamine in the cytosol. anteisoheptadecanoyl-phosphatidylserine decarboxylase (EC 4.1.1.65), no gene assigned.
- ADP + 1,2-dianteisoheptadecanoyl-sn-glycerol 3-phosphate → ATP + 1,2-Dianteisoheptadecanoyl-sn-glycerol in the cytosol. anteisoheptadecanoyl-Diacylglycerol kinase (EC 2.7.1.107), no gene assigned.
- UDP-glucose + 1,2-Dianteisoheptadecanoyl-sn-glycerol → UDP + Monoglucosyl-1,2 dianteisoheptadecanoylglycerol in the cytosol. anteisoheptadecanoyl-UDP-glucosyltransferase (monoglucosyl), no gene assigned.
- UDP-glucose + Monoglucosyl-1,2 dianteisoheptadecanoylglycerol → UDP + Diglucosyl-1,2 dianteisoheptadecanoylglycerol in the cytosol. anteisoheptadecanoyl-UDP-glucosyltransferase (diglucosyl), no gene assigned.
- 24 CDPglycerol + Diglucosyl-1,2 dianteisoheptadecanoylglycerol ⇌ 24 CMP + 24 H+ + Anteisoheptadecanoyllipoteichoic acid (n=24), linked, unsubstituted in the cytosol. anteisoheptadecanoyl-lipoteichoic acid synthesis (n=24), linked, unsubstituted (EC 2.7.8.12), encoded by 1587_._20_._peg_._516.
- 24 UDP-glucose + Anteisoheptadecanoyllipoteichoic acid (n=24), linked, unsubstituted ⇌ 24 UDP + Anteisoheptadecanoyllipoteichoic acid (n=24), linked, glucose substituted in the cytosol. anteisoheptadecanoyl-lipoteichoic acid synthesis (n=24), linked, glucose substituted (EC 2.4.1.52), encoded by 1587_._20_._peg_._509.
- 24 ATP + 24 D-Alanine + Anteisoheptadecanoyllipoteichoic acid (n=24), linked, unsubstituted → 24 PPi + 24 AMP + 48 H+ + Anteisoheptadecanoyllipoteichoic acid (n=24), linked, D-alanine substituted in the cytosol. anteisoheptadecanoyl-lipoteichoic acid synthesis (n=24), unlinked, D-alanine substituted, encoded by 1587_._20_._peg_._1836.
- 24 UDP-N-acetylglucosamine + Anteisoheptadecanoyllipoteichoic acid (n=24), linked, unsubstituted → 24 UDP + Anteisoheptadecanoyllipoteichoic acid (n=24), linked, N-acetyl-D-glucosamine in the cytosol. anteisoheptadecanoyl-lipoteichoic acid synthesis (n=24), linked, N-acetylglucosamine substituted (EC 2.7.8.-), no gene assigned.
- CoA + 2 H+ + 12-methyl-tetra-decanoyl-ACP ⇌ fa4coa + ACP in the cytosol. 12-methyl-tetra-decanoyl-ACP:[acyl-carrier-protein] transferase (EC 2.3.1.0), encoded by 1587_._20_._peg_._1734.
- CoA + 2 H+ + 12-methyl-tridecanoyl-ACP ⇌ fa1coa + ACP in the cytosol. 12-methyl-tridecanoyl-ACP:[acyl-carrier-protein] transferase (EC 2.3.1.0), encoded by 1587_._20_._peg_._1734.
- CoA + 2 H+ + 15-methyl-hexa-decanoyl-ACP ⇌ fa11coa + ACP in the cytosol. 15-methyl-hexa-decanoyl-ACP:[acyl-carrier-protein] transferase (EC 2.3.1.0), encoded by 1587_._20_._peg_._1734.
- CoA + 2 H+ + 14-methyl-pentadecanoyl-ACP ⇌ fa6coa + ACP in the cytosol. 14-methyl-pentadecanoyl-ACP:[acyl-carrier-protein] transferase (EC 2.3.1.0), encoded by 1587_._20_._peg_._1734.
- Isovaleryl-CoA + ACP ⇌ CoA + H+ + isovaleryl-ACP in the cytosol. 3-methylbutanoyl-CoA:[acyl-carrier-protein] transferase (EC 2.3.1.0), encoded by 1587_._20_._peg_._1734.
- Malonyl-acyl-carrierprotein- + isovaleryl-ACP → CO2 + ACP + 5-methyl-3-oxo-hexanoyl-ACP in the cytosol. 3-methylbutanoyl-ACP:malonyl-[acyl-carrier-protein] C-acyltransferase (decarboxylating) (EC 2.3.1.0), encoded by 1587_._20_._peg_._1732 and 1587_._20_._peg_._1736.
- NADPH + H+ + 5-methyl-3-oxo-hexanoyl-ACP → NADP + 5-methyl-3-hydroxy-hexanoyl-ACP in the cytosol. 5-methyl-3-oxo-hexanoyl-ACP:NADP+ oxidoreductase (EC 1.1.1.0), no gene assigned.
- 5-methyl-3-hydroxy-hexanoyl-ACP → H2O + 5-methyl-trans-hex-2-enoyl-ACP in the cytosol. 5-methyl-3-hydroxy-hexanoyl-ACP hydro-lyase (EC 4.2.1.0), no gene assigned.
- NADH + H+ + 5-methyl-trans-hex-2-enoyl-ACP → NAD + 5-methyl-hexanoyl-ACP in the cytosol. 5-methyl-trans-hex-2-enoyl-ACP:NAD+ oxidoreductase (A-specific) (EC 1.3.1.0), encoded by 1587_._20_._peg_._1726.
- Malonyl-acyl-carrierprotein- + 5-methyl-hexanoyl-ACP → CO2 + ACP + 7-methyl-3-oxo-octanoyl-ACP in the cytosol. 5-methyl-hexanoyl-ACP:malonyl-[acyl-carrier-protein] C-acyltransferase (decarboxylating) (EC 2.3.1.0), encoded by 1587_._20_._peg_._1732 and 1587_._20_._peg_._1736.
- NADPH + H+ + 7-methyl-3-oxo-octanoyl-ACP → NADP + 7-methyl-3-hydroxy-octanoyl-ACP in the cytosol. 7-methyl-3-oxo-octanoyl-ACP:NADP+ oxidoreductase (EC 1.1.1.0), no gene assigned.
- 7-methyl-3-hydroxy-octanoyl-ACP → H2O + 7-methyl-trans-oct-2-enoyl-ACP in the cytosol. 7-methyl-3-hydroxy-octanoyl-ACP hydro-lyase (EC 4.2.1.0), no gene assigned.
- NADH + H+ + 7-methyl-trans-oct-2-enoyl-ACP → NAD + 7-methyl-octanoyl-ACP in the cytosol. 7-methyl-trans-oct-2-enoyl-ACP:NAD+ oxidoreductase (A-specific) (EC 1.3.1.0), encoded by 1587_._20_._peg_._1726.
- Malonyl-acyl-carrierprotein- + 7-methyl-octanoyl-ACP → CO2 + ACP + 9-methyl-3-oxo-decanoyl-ACP in the cytosol. 7-methyl-octanoyl-ACP:malonyl-[acyl-carrier-protein] C-acyltransferase (decarboxylating) (EC 2.3.1.0), encoded by 1587_._20_._peg_._1732 and 1587_._20_._peg_._1736.
- NADPH + H+ + 9-methyl-3-oxo-decanoyl-ACP → NADP + 9-methyl-3-hydroxy-decanoyl-ACP in the cytosol. 9-methyl-3-oxo-decanoyl-ACP:NADP+ oxidoreductase (EC 1.1.1.0), no gene assigned.
- 9-methyl-3-hydroxy-decanoyl-ACP → H2O + 9-methyl-trans-dec-2-enoyl-ACP in the cytosol. 9-methyl-3-hydroxy-decanoyl-ACP hydro-lyase (EC 4.2.1.0), no gene assigned.
- NADH + H+ + 9-methyl-trans-dec-2-enoyl-ACP → NAD + 9-methyl-decanoyl-ACP in the cytosol. 9-methyl-trans-dec-2-enoyl-ACP:NAD+ oxidoreductase (A-specific) (EC 1.3.1.0), encoded by 1587_._20_._peg_._1726.
- Malonyl-acyl-carrierprotein- + 9-methyl-decanoyl-ACP → CO2 + ACP + 11-methyl-3-oxo-dodecanoyl-ACP in the cytosol. 9-methyl-decanoyl-ACP:malonyl-[acyl-carrier-protein] C-acyltransferase (decarboxylating) (EC 2.3.1.0), encoded by 1587_._20_._peg_._1732 and 1587_._20_._peg_._1736.
- NADPH + H+ + 11-methyl-3-oxo-dodecanoyl-ACP → NADP + 11-methyl-3-hydroxy-dodecanoyl-ACP in the cytosol. 11-methyl-3-oxo-dodecanoyl-ACP:NADP+ oxidoreductase (EC 1.1.1.0), no gene assigned.
- 11-methyl-3-hydroxy-dodecanoyl-ACP → H2O + 11-methyl-trans-dodec-2-enoyl-ACP in the cytosol. 11-methyl-3-hydroxy-dodecanoyl-ACP hydro-lyase (EC 4.2.1.0), no gene assigned.
- NADH + H+ + 11-methyl-trans-dodec-2-enoyl-ACP → NAD + 11-methyl-dodecanoyl-ACP in the cytosol. 11-methyl-trans-dodec-2-enoyl-ACP:NAD+ oxidoreductase (A-specific) (EC 1.3.1.0), encoded by 1587_._20_._peg_._1726.
- Malonyl-acyl-carrierprotein- + 11-methyl-dodecanoyl-ACP → CO2 + ACP + 13-methyl-3-oxo-tetra-decanoyl-ACP in the cytosol. 11-methyl-dodecanoyl-ACP:malonyl-[acyl-carrier-protein] C-acyltransferase (decarboxylating) (EC 2.3.1.0), encoded by 1587_._20_._peg_._1732 and 1587_._20_._peg_._1736.
- NADPH + H+ + 13-methyl-3-oxo-tetra-decanoyl-ACP → NADP + 13-methyl-3-hydroxy-tetra-decanoyl-ACP in the cytosol. 13-methyl-3-oxo-tetra-decanoyl-ACP:NADP+ oxidoreductase (EC 1.1.1.0), no gene assigned.
- 13-methyl-3-hydroxy-tetra-decanoyl-ACP → H2O + 13-methyl-trans-tetra-dec-2-enoyl-ACP in the cytosol. 13-methyl-3-hydroxy-tetra-decanoyl-ACP hydro-lyase (EC 4.2.1.0), no gene assigned.
- NADH + H+ + 13-methyl-trans-tetra-dec-2-enoyl-ACP → NAD + 13-methyl-tetra-decanoyl-ACP in the cytosol. 13-methyl-trans-tetra-dec-2-enoyl-ACP:NAD+ oxidoreductase (A-specific) (EC 1.3.1.0), encoded by 1587_._20_._peg_._1726.
- Malonyl-acyl-carrierprotein- + 13-methyl-tetra-decanoyl-ACP → CO2 + ACP + 15-methyl-3-oxo-hexa-decanoyl-ACP in the cytosol. 13-methyl-tetra-decanoyl-ACP:malonyl-[acyl-carrier-protein] C-acyltransferase (decarboxylating) (EC 2.3.1.0), encoded by 1587_._20_._peg_._1732 and 1587_._20_._peg_._1736.
- NADPH + H+ + 15-methyl-3-oxo-hexa-decanoyl-ACP → NADP + 15-methyl-3-hydroxy-hexa-decanoyl-ACP in the cytosol. 15-methyl-3-oxo-hexa-decanoyl-ACP:NADP+ oxidoreductase (EC 1.1.1.0), no gene assigned.
- 15-methyl-3-hydroxy-hexa-decanoyl-ACP → H2O + 15-methyl-trans-hexa-dec-2-enoyl-ACP in the cytosol. 15-methyl-3-hydroxy-hexa-decanoyl-ACP hydro-lyase (EC 4.2.1.0), no gene assigned.
- NADH + H+ + 15-methyl-trans-hexa-dec-2-enoyl-ACP → NAD + 15-methyl-hexa-decanoyl-ACP in the cytosol. 15-methyl-trans-hexa-dec-2-enoyl-ACP:NAD+ oxidoreductase (A-specific) (EC 1.3.1.0), encoded by 1587_._20_._peg_._1726.
- NADPH + H+ + 4-methyl-3-oxo-hexanoyl-ACP → NADP + 4-methyl-3-hydroxy-hexanoyl-ACP in the cytosol. 4-methyl-3-oxo-hexanoyl-ACP:NADP+ oxidoreductase (EC 1.1.1.0), no gene assigned.
- 4-methyl-3-hydroxy-hexanoyl-ACP → H2O + 4-methyl-trans-hex-2-enoyl-ACP in the cytosol. 4-methyl-3-hydroxy-hexanoyl-ACP hydro-lyase (EC 4.2.1.0), no gene assigned.
- NADH + H+ + 4-methyl-trans-hex-2-enoyl-ACP → NAD + 4-methyl-hexanoyl-ACP in the cytosol. 4-methyl-trans-hex-2-enoyl-ACP:NAD+ oxidoreductase (A-specific) (EC 1.3.1.0), encoded by 1587_._20_._peg_._1726.
- Malonyl-acyl-carrierprotein- + 4-methyl-hexanoyl-ACP → CO2 + ACP + 6-methyl-3-oxo-octanoyl-ACP in the cytosol. 4-methyl-hexanoyl-ACP:malonyl-[acyl-carrier-protein] C-acyltransferase (decarboxylating) (EC 2.3.1.0), encoded by 1587_._20_._peg_._1732 and 1587_._20_._peg_._1736.
- NADPH + H+ + 6-methyl-3-oxo-octanoyl-ACP → NADP + 6-methyl-3-hydroxy-octanoyl-ACP in the cytosol. 6-methyl-3-oxo-octanoyl-ACP:NADP+ oxidoreductase (EC 1.1.1.0), no gene assigned.
- 6-methyl-3-hydroxy-octanoyl-ACP → H2O + 6-methyl-trans-oct-2-enoyl-ACP in the cytosol. 6-methyl-3-hydroxy-octanoyl-ACP hydro-lyase (EC 4.2.1.0), no gene assigned.
- NADH + H+ + 6-methyl-trans-oct-2-enoyl-ACP → NAD + 6-methyl-octanoyl-ACP in the cytosol. 6-methyl-trans-oct-2-enoyl-ACP:NAD+ oxidoreductase (A-specific) (EC 1.3.1.0), encoded by 1587_._20_._peg_._1726.
- Malonyl-acyl-carrierprotein- + 6-methyl-octanoyl-ACP → CO2 + ACP + 8-methyl-3-oxo-decanoyl-ACP in the cytosol. 6-methyl-octanoyl-ACP:malonyl-[acyl-carrier-protein] C-acyltransferase (decarboxylating) (EC 2.3.1.0), encoded by 1587_._20_._peg_._1732 and 1587_._20_._peg_._1736.
- NADPH + H+ + 8-methyl-3-oxo-decanoyl-ACP → NADP + 8-methyl-3-hydroxy-decanoyl-ACP in the cytosol. 8-methyl-3-oxo-decanoyl-ACP:NADP+ oxidoreductase (EC 1.1.1.0), no gene assigned.
- 8-methyl-3-hydroxy-decanoyl-ACP → H2O + 8-methyl-trans-dec-2-enoyl-ACP in the cytosol. 8-methyl-3-hydroxy-decanoyl-ACP hydro-lyase (EC 4.2.1.0), no gene assigned.
- NADH + H+ + 8-methyl-trans-dec-2-enoyl-ACP → NAD + 8-methyl-decanoyl-ACP in the cytosol. 8-methyl-trans-dec-2-enoyl-ACP:NAD+ oxidoreductase (A-specific) (EC 1.3.1.0), encoded by 1587_._20_._peg_._1726.
- Malonyl-acyl-carrierprotein- + 8-methyl-decanoyl-ACP → CO2 + ACP + 10-methyl-3-oxo-dodecanoyl-ACP in the cytosol. 8-methyl-decanoyl-ACP:malonyl-[acyl-carrier-protein] C-acyltransferase (decarboxylating) (EC 2.3.1.0), encoded by 1587_._20_._peg_._1732 and 1587_._20_._peg_._1736.